A KEGG organism pathway
Organism: Apibacter sp. B3706
The steps and any description are KEGG's general ones. This genome's genes are matched to them by orthology.
Only part of this genome's gene assignments is listed here.

## Reactions
6-(Hydroxymethyl)-7,8-dihydropterin => 6-Hydroxymethyl-7,8-dihydropterin diphosphate. ATP + 6-(Hydroxymethyl)-7,8-dihydropterin <=> AMP + 6-Hydroxymethyl-7,8-dihydropterin diphosphate (R03503, EC 2.7.6.3). Catalysed by 2-amino-4-hydroxy-6-hydroxymethyldihydropteridine diphosphokinase: folK (G8C41_01360).
GTP => 2,5-Diamino-6-(5-phospho-D-ribosylamino)pyrimidin-4(3H)-one. GTP + 4 H2O <=> Formate + 2,5-Diamino-6-(5-phospho-D-ribosylamino)pyrimidin-4(3H)-one + 2 Orthophosphate (R00425, EC 3.5.4.25). Catalysed by 3,4-dihydroxy 2-butanone 4-phosphate synthase / GTP cyclohydrolase II: ribB (G8C41_07650).

Name of this pathway: Folate biosynthesis - Apibacter sp. B3706
KEGG pathway apic00790
Class: Metabolism > Metabolism of cofactors and vitamins
